One subsystem of iAPECO1_1312 (pascalaldo/bigg_models_data), a genome-scale metabolic model of an organism or community that the file does not name: 134 reactions and 53 genes.
The model file names no subsystems; reactions are grouped by the subsystem or pathway that their identifiers have in BiGG, VMH, KEGG or MetaCyc, so a group may be only a fragment of its pathway.

1. 3-oxoacyl-[acyl-carrier-protein] reductase (n-C4:0), EC 1.1.1.100
   Acetoacetyl-ACP + H+ + NADPH ⇌ (3R)-3-Hydroxyacyl-[acyl-carrier protein] + NADP+  (cytosol)
   Genes: APECO1_174

2. 3-hydroxyacyl-[acyl-carrier-protein] dehydratase (n-C4:0), EC 4.2.1.58
   (3R)-3-Hydroxyacyl-[acyl-carrier protein] → But-2-enoyl-[acyl-carrier protein] + H2O  (cytosol)
   Genes: APECO1_59 or APECO1_1807

3. enoyl-[acyl-carrier-protein] reductase (NADH) (n-C4:0), EC 2.3.1.-
   But-2-enoyl-[acyl-carrier protein] + H+ + NADH → Butyryl-ACP (n-C4:0ACP) + NAD+  (cytosol)
   Genes: APECO1_447

4. 3-oxoacyl-[acyl-carrier-protein] synthase (n-C6:0), EC 2.3.1.86
   Butyryl-ACP (n-C4:0ACP) + H+ + Malonyl-[acyl-carrier protein] → 3-Oxohexanoyl-[acyl-carrier protein] + acyl carrier protein + CO2  (cytosol)
   Genes: APECO1_176 or APECO1_4241

5. 3-oxoacyl-[acyl-carrier-protein] reductase (n-C6:0), EC 1.1.1.100, 2.3.1.-, 2.3.1.85
   3-Oxohexanoyl-[acyl-carrier protein] + H+ + NADPH ⇌ (R)-3-Hydroxyhexanoyl-[acyl-carrier protein] + NADP+  (cytosol)
   Genes: APECO1_174

6. 3-hydroxyacyl-[acyl-carrier-protein] dehydratase (n-C6:0), EC 2.3.1.-, 2.3.1.85, 2.3.1.86
   (R)-3-Hydroxyhexanoyl-[acyl-carrier protein] → H2O + trans-Hex-2-enoyl-[acyl-carrier protein]  (cytosol)
   Genes: APECO1_59 or APECO1_1807

7. enoyl-[acyl-carrier-protein] reductase (NADH) (n-C6:0), EC 2.3.1.-
   H+ + NADH + trans-Hex-2-enoyl-[acyl-carrier protein] → Hexanoyl-ACP (n-C6:0ACP) + NAD+  (cytosol)
   Genes: APECO1_447

8. 3-oxoacyl-[acyl-carrier-protein] synthase (n-C8:0), EC 2.3.1.86
   H+ + Hexanoyl-ACP (n-C6:0ACP) + Malonyl-[acyl-carrier protein] → 3-Oxooctanoyl-[acyl-carrier protein] + acyl carrier protein + CO2  (cytosol)
   Genes: APECO1_4241 or APECO1_176

9. 3-oxoacyl-[acyl-carrier-protein] reductase (n-C8:0), EC 1.1.1.100, 2.3.1.-, 2.3.1.85
   3-Oxooctanoyl-[acyl-carrier protein] + H+ + NADPH ⇌ (R)-3-Hydroxyoctanoyl-[acyl-carrier protein] + NADP+  (cytosol)
   Genes: APECO1_174

10. 3-hydroxyacyl-[acyl-carrier-protein] dehydratase (n-C8:0), EC 2.3.1.-, 2.3.1.85, 2.3.1.86
   (R)-3-Hydroxyoctanoyl-[acyl-carrier protein] → H2O + trans-Oct-2-enoyl-[acyl-carrier protein]  (cytosol)
   Genes: APECO1_59 or APECO1_1807

11. enoyl-[acyl-carrier-protein] reductase (NADH) (n-C8:0), EC 2.3.1.-
   H+ + NADH + trans-Oct-2-enoyl-[acyl-carrier protein] → NAD+ + Octanoyl-ACP (n-C8:0ACP)  (cytosol)
   Genes: APECO1_447

12. 3-oxoacyl-[acyl-carrier-protein] synthase (n-C10:0), EC 2.3.1.86
   H+ + Malonyl-[acyl-carrier protein] + Octanoyl-ACP (n-C8:0ACP) → 3-Oxodecanoyl-[acyl-carrier protein] + acyl carrier protein + CO2  (cytosol)
   Genes: APECO1_4241 or APECO1_176

13. 3-oxoacyl-[acyl-carrier-protein] reductase (n-C10:0), EC 1.1.1.100, 2.3.1.-, 2.3.1.85
   3-Oxodecanoyl-[acyl-carrier protein] + H+ + NADPH ⇌ (R)-3-Hydroxydecanoyl-[acyl-carrier protein] + NADP+  (cytosol)
   Genes: APECO1_174

14. 3-hydroxyacyl-[acyl-carrier-protein] dehydratase (n-C10:0), EC 2.3.1.-, 2.3.1.85, 2.3.1.86
   (R)-3-Hydroxydecanoyl-[acyl-carrier protein] → H2O + trans-Dec-2-enoyl-[acyl-carrier protein]  (cytosol)
   Genes: APECO1_59 or APECO1_1807

15. enoyl-[acyl-carrier-protein] reductase (NADH) (n-C10:0), EC 2.3.1.-
   H+ + NADH + trans-Dec-2-enoyl-[acyl-carrier protein] → Decanoyl-ACP (n-C10:0ACP) + NAD+  (cytosol)
   Genes: APECO1_447

16. 3-oxoacyl-[acyl-carrier-protein] synthase (n-C12:0), EC 2.3.1.86
   Decanoyl-ACP (n-C10:0ACP) + H+ + Malonyl-[acyl-carrier protein] → 3-Oxododecanoyl-[acyl-carrier protein] + acyl carrier protein + CO2  (cytosol)
   Genes: APECO1_176 or APECO1_4241

17. 3-oxoacyl-[acyl-carrier-protein] reductase (n-C12:0), EC 1.1.1.100, 2.3.1.-, 2.3.1.85
   3-Oxododecanoyl-[acyl-carrier protein] + H+ + NADPH ⇌ (R)-3-Hydroxydodecanoyl-[acyl-carrier protein] + NADP+  (cytosol)
   Genes: APECO1_174

18. 3-hydroxyacyl-[acyl-carrier-protein] dehydratase (n-C12:0), EC 2.3.1.-, 2.3.1.85, 2.3.1.86
   (R)-3-Hydroxydodecanoyl-[acyl-carrier protein] → H2O + trans-Dodec-2-enoyl-[acyl-carrier protein]  (cytosol)
   Genes: APECO1_1807 or APECO1_59

19. enoyl-[acyl-carrier-protein] reductase (NADH) (n-C12:0), EC 2.3.1.-
   H+ + NADH + trans-Dodec-2-enoyl-[acyl-carrier protein] → Dodecanoyl-ACP (n-C12:0ACP) + NAD+  (cytosol)
   Genes: APECO1_447

20. 3-oxoacyl-[acyl-carrier-protein] synthase (n-C14:0), EC 2.3.1.86
   Dodecanoyl-ACP (n-C12:0ACP) + H+ + Malonyl-[acyl-carrier protein] → 3-Oxotetradecanoyl-[acyl-carrier protein] + acyl carrier protein + CO2  (cytosol)
   Genes: APECO1_4241 or APECO1_176

21. 3-oxoacyl-[acyl-carrier-protein] reductase (n-C14:0), EC 1.1.1.100, 2.3.1.-, 2.3.1.85
   3-Oxotetradecanoyl-[acyl-carrier protein] + H+ + NADPH ⇌ (R)-3-Hydroxytetradecanoyl-[acyl-carrier protein] + NADP+  (cytosol)
   Genes: APECO1_174

22. 3-hydroxyacyl-[acyl-carrier-protein] dehydratase (n-C14:0), EC 2.3.1.-, 2.3.1.85, 2.3.1.86
   (R)-3-Hydroxytetradecanoyl-[acyl-carrier protein] → H2O + trans-Tetradec-2-enoyl-[acyl-carrier protein]  (cytosol)
   Genes: APECO1_59 or APECO1_1807

23. enoyl-[acyl-carrier-protein] reductase (NADH) (n-C14:0), EC 2.3.1.-
   H+ + NADH + trans-Tetradec-2-enoyl-[acyl-carrier protein] → Myristoyl-ACP (n-C14:0ACP) + NAD+  (cytosol)
   Genes: APECO1_447

24. 3-oxoacyl-[acyl-carrier-protein] synthase (n-C16:0), EC 2.3.1.86
   H+ + Malonyl-[acyl-carrier protein] + Myristoyl-ACP (n-C14:0ACP) → 3-Oxohexadecanoyl-[acyl-carrier protein] + acyl carrier protein + CO2  (cytosol)
   Genes: APECO1_4241 or APECO1_176

25. 3-oxoacyl-[acyl-carrier-protein] reductase (n-C16:0), EC 1.1.1.100, 2.3.1.-, 2.3.1.85
   3-Oxohexadecanoyl-[acyl-carrier protein] + H+ + NADPH ⇌ R-3-hydroxypalmitoyl-[acyl-carrier protein] + NADP+  (cytosol)
   Genes: APECO1_174

26. 3-hydroxyacyl-[acyl-carrier-protein] dehydratase (n-C16:0), EC 2.3.1.-, 2.3.1.85, 2.3.1.86
   R-3-hydroxypalmitoyl-[acyl-carrier protein] → H2O + trans-Hexadec-2-enoyl-[acyl-carrier protein]  (cytosol)
   Genes: APECO1_59 or APECO1_1807

27. enoyl-[acyl-carrier-protein] reductase (NADH) (n-C16:0), EC 1.3.1.9
   H+ + NADH + trans-Hexadec-2-enoyl-[acyl-carrier protein] → NAD+ + Palmitoyl-ACP (n-C16:0ACP)  (cytosol)
   Genes: APECO1_447

28. 3-oxoacyl-[acyl-carrier-protein] synthase (n-C18:0), EC 2.3.1.41
   H+ + Malonyl-[acyl-carrier protein] + Palmitoyl-ACP (n-C16:0ACP) → 3-Oxooctadecanoyl-[acyl-carrier protein] + acyl carrier protein + CO2  (cytosol)
   Genes: APECO1_176 or APECO1_4241

29. 3-oxoacyl-[acyl-carrier-protein] reductase (n-C18:0), EC 1.1.1.100
   3-Oxooctadecanoyl-[acyl-carrier protein] + H+ + NADPH ⇌ (R)-3-Hydroxyoctadecanoyl-[acyl-carrier protein] + NADP+  (cytosol)
   Genes: APECO1_174

30. 3-hydroxyacyl-[acyl-carrier-protein] dehydratase (n-C18:0), EC 2.3.1.-, 4.2.1.-, 4.2.1.61
   (R)-3-Hydroxyoctadecanoyl-[acyl-carrier protein] → H2O + trans-octadec-2-enoyl-[acyl-carrier protein]  (cytosol)
   Genes: APECO1_59 or APECO1_1807

31. enoyl-[acyl-carrier-protein] reductase (NADH) (n-C18:0), EC 1.3.1.9
   H+ + NADH + trans-octadec-2-enoyl-[acyl-carrier protein] → NAD+ + Octadecanoyl-ACP (n-C18:0ACP)  (cytosol)
   Genes: APECO1_447

32. enoyl-[acyl-carrier-protein] reductase (NADPH) (n-C18:0), EC 1.3.1.10
   H+ + NADPH + trans-octadec-2-enoyl-[acyl-carrier protein] → NADP+ + Octadecanoyl-ACP (n-C18:0ACP)  (cytosol)
   Genes: APECO1_447

33. acyl-[acyl-carrier-protein] synthetase (n-C14:0), EC 6.2.1.20
   acyl carrier protein + ATP + tetradecanoate (n-C14:0) → AMP + Myristoyl-ACP (n-C14:0ACP) + Diphosphate  (cytosol)
   Genes: APECO1_3670 and acpP

34. fatty-acyl-ACP hydrolase, EC 3.1.2.14
   H2O + Myristoyl-ACP (n-C14:0ACP) → acyl carrier protein + H+ + tetradecanoate (n-C14:0)  (cytosol)
   Genes: APECO1_1606

35. acyl-[acyl-carrier-protein] synthetase  (n-C14:1), EC 6.2.1.20
   acyl carrier protein + ATP + tetradecenoate (n-C14:1) → AMP + Diphosphate + cis-tetradec-7-enoyl-[acyl-carrier protein] (n-C14:1)  (cytosol)
   Genes: APECO1_3670 and acpP

36. 3-oxoacyl-[acyl-carrier-protein] synthase (n-C16:1), EC 2.3.1.41
   H+ + Malonyl-[acyl-carrier protein] + cis-tetradec-7-enoyl-[acyl-carrier protein] (n-C14:1) → 3-oxo-cis-palm-9-eoyl-[acyl-carrier protein] + acyl carrier protein + CO2  (cytosol)
   Genes: APECO1_4241

37. 3-oxoacyl-[acyl-carrier-protein] reductase (n-C16:1), EC 1.1.1.100
   3-oxo-cis-palm-9-eoyl-[acyl-carrier protein] + H+ + NADPH → (R)-3-hydroxy-cis-palm-9-eoyl-[acyl-carrier protein] + NADP+  (cytosol)
   Genes: APECO1_174

38. 3-hydroxyacyl-[acyl-carrier-protein] dehydratase (n-C16:1), EC 4.2.1.61
   (R)-3-hydroxy-cis-palm-9-eoyl-[acyl-carrier protein] → H2O + trans-3-cis-9-palmitoleoyl-[acyl-carrier protein]  (cytosol)
   Genes: APECO1_1807 or APECO1_59

39. enoyl-[acyl-carrier-protein] reductase (NADH) (n-C16:1), EC 1.3.1.9
   H+ + NADH + trans-3-cis-9-palmitoleoyl-[acyl-carrier protein] → cis-hexadec-9-enoyl-[acyl-carrier protein] (n-C16:1) + NAD+  (cytosol)
   Genes: APECO1_447

40. 3-oxoacyl-[acyl-carrier-protein] synthase (n-C18:1), EC 2.3.1.179
   H+ + cis-hexadec-9-enoyl-[acyl-carrier protein] (n-C16:1) + Malonyl-[acyl-carrier protein] → 3-oxo-cis-vacc-11-enoyl-[acyl-carrier protein] + acyl carrier protein + CO2  (cytosol)
   Genes: APECO1_176

41. 3-oxoacyl-[acyl-carrier-protein] reductase (n-C18:1), EC 1.1.1.100
   3-oxo-cis-vacc-11-enoyl-[acyl-carrier protein] + H+ + NADPH → (R)-3-hydroxy-cis-vacc-11-enoyl-[acyl-carrier protein] + NADP+  (cytosol)
   Genes: APECO1_174

42. 3-hydroxyacyl-[acyl-carrier-protein] dehydratase (n-C18:1), EC 4.2.1.61
   (R)-3-hydroxy-cis-vacc-11-enoyl-[acyl-carrier protein] → H2O + trans-3-cis-11-vacceoyl-[acyl-carrier protein]  (cytosol)
   Genes: APECO1_59 or APECO1_1807

43. enoyl-[acyl-carrier-protein] reductase (NADH) (n-C18:1), EC 1.3.1.9
   H+ + NADH + trans-3-cis-11-vacceoyl-[acyl-carrier protein] → NAD+ + cis-octadec-11-enoyl-[acyl-carrier protein] (n-C18:1)  (cytosol)
   Genes: APECO1_447

44. enoyl-[acyl-carrier-protein] reductase (NADPH) (n-C18:1), EC 1.3.1.10
   H+ + NADPH + trans-3-cis-11-vacceoyl-[acyl-carrier protein] → NADP+ + cis-octadec-11-enoyl-[acyl-carrier protein] (n-C18:1)  (cytosol)
   Genes: APECO1_447

45. acyl-[acyl-carrier-protein] synthetase  (n-C16:0), EC 6.2.1.20
   acyl carrier protein + ATP + Hexadecanoate (n-C16:0) → AMP + Palmitoyl-ACP (n-C16:0ACP) + Diphosphate  (cytosol)
   Genes: APECO1_3670 and acpP

46. fatty-acyl-ACP hydrolase, EC 3.1.2.14
   H2O + Palmitoyl-ACP (n-C16:0ACP) → acyl carrier protein + H+ + Hexadecanoate (n-C16:0)  (cytosol)
   Genes: APECO1_1606

47. acyl-[acyl-carrier-protein] synthetase  (n-C16:1)
   acyl carrier protein + ATP + Hexadecenoate (n-C16:1) → AMP + cis-hexadec-9-enoyl-[acyl-carrier protein] (n-C16:1) + Diphosphate  (cytosol)
   Genes: APECO1_3670 and acpP

48. fatty-acyl-ACP hydrolase, EC 3.1.2.14
   H2O + cis-hexadec-9-enoyl-[acyl-carrier protein] (n-C16:1) → acyl carrier protein + H+ + Hexadecenoate (n-C16:1)  (cytosol)
   Genes: APECO1_1606

49. acyl-[acyl-carrier-protein] synthetase  (n-C18:1)
   acyl carrier protein + ATP + octadecenoate (n-C18:1) → AMP + cis-octadec-11-enoyl-[acyl-carrier protein] (n-C18:1) + Diphosphate  (cytosol)
   Genes: APECO1_3670 and acpP

50. acyl-[acyl-carrier-protein] synthetase  (n-C18:0), EC 6.2.1.20
   acyl carrier protein + ATP + octadecanoate (n-C18:0) → AMP + Octadecanoyl-ACP (n-C18:0ACP) + Diphosphate  (cytosol)
   Genes: APECO1_3670 and acpP

51. acyl-[acyl-carrier-protein] synthetase  (n-C12:0), EC 6.2.1.
   acyl carrier protein + ATP + Dodecanoate (n-C12:0) → AMP + Dodecanoyl-ACP (n-C12:0ACP) + Diphosphate  (cytosol)
   Genes: APECO1_3670 and acpP

52. fatty-acyl-ACP hydrolase, EC 3.1.2.21
   Dodecanoyl-ACP (n-C12:0ACP) + H2O → acyl carrier protein + Dodecanoate (n-C12:0) + H+  (cytosol)
   Genes: APECO1_1606

53. acyl-[acyl-carrier-protein] synthetase  (n-C10:0), EC 6.2.1.20
   acyl carrier protein + ATP + Decanoate (n-C10:0) → AMP + Decanoyl-ACP (n-C10:0ACP) + Diphosphate  (cytosol)
   Genes: APECO1_3670 and acpP

54. fatty-acyl-ACP hydrolase, EC 3.1.2.21
   Decanoyl-ACP (n-C10:0ACP) + H2O → acyl carrier protein + Decanoate (n-C10:0) + H+  (cytosol)
   Genes: APECO1_1606

55. acyl-[acyl-carrier-protein] synthetase  (n-C8:0), EC 6.2.1.
   acyl carrier protein + ATP + octanoate (n-C8:0) → AMP + Octanoyl-ACP (n-C8:0ACP) + Diphosphate  (cytosol)
   Genes: APECO1_3670 and acpP

56. fatty-acyl-ACP hydrolase, EC 3.1.2.21
   H2O + Octanoyl-ACP (n-C8:0ACP) → acyl carrier protein + H+ + octanoate (n-C8:0)  (cytosol)
   Genes: APECO1_1606

57. enoyl-[acyl-carrier-protein] reductase (NADPH) (n-C16:1), EC 1.3.1.10
   H+ + NADPH + trans-3-cis-9-palmitoleoyl-[acyl-carrier protein] → cis-hexadec-9-enoyl-[acyl-carrier protein] (n-C16:1) + NADP+  (cytosol)
   Genes: APECO1_447

58. fatty-acyl-ACP hydrolase, EC 3.1.2.14
   H2O + cis-tetradec-7-enoyl-[acyl-carrier protein] (n-C14:1) → acyl carrier protein + H+ + tetradecenoate (n-C14:1)  (cytosol)
   Genes: APECO1_1606

59. enoyl-[acyl-carrier-protein] reductase (NADPH) (n-C16:0), EC 1.3.1.10
   H+ + NADPH + trans-Hexadec-2-enoyl-[acyl-carrier protein] → NADP+ + Palmitoyl-ACP (n-C16:0ACP)  (cytosol)
   Genes: APECO1_447

60. enoyl-[acyl-carrier-protein] reductase (NADPH) (n-C14:0), EC 2.3.1.86
   H+ + NADPH + trans-Tetradec-2-enoyl-[acyl-carrier protein] → Myristoyl-ACP (n-C14:0ACP) + NADP+  (cytosol)
   Genes: APECO1_447

61. enoyl-[acyl-carrier-protein] reductase (NADPH) (n-C12:0), EC 2.3.1.86
   H+ + NADPH + trans-Dodec-2-enoyl-[acyl-carrier protein] → Dodecanoyl-ACP (n-C12:0ACP) + NADP+  (cytosol)
   Genes: APECO1_447

62. enoyl-[acyl-carrier-protein] reductase (NADPH) (n-C10:0), EC 2.3.1.86
   H+ + NADPH + trans-Dec-2-enoyl-[acyl-carrier protein] → Decanoyl-ACP (n-C10:0ACP) + NADP+  (cytosol)
   Genes: APECO1_447

63. trans-2-decenoyl-ACP isomerase
   trans-Dec-2-enoyl-[acyl-carrier protein] ⇌ cis-dec-3-enoyl-[acyl-carrier protein] (n-C10:1)  (cytosol)
   Genes: APECO1_59

64. 3-oxoacyl-[acyl-carrier-protein] synthase (n-C12:1), EC 2.3.1.41
   cis-dec-3-enoyl-[acyl-carrier protein] (n-C10:1) + H+ + Malonyl-[acyl-carrier protein] → 3-oxo-cis-dodec-5-enoyl-[acyl-carrier protein] + acyl carrier protein + CO2  (cytosol)
   Genes: APECO1_4241

65. 3-oxoacyl-[acyl-carrier-protein] reductase (n-C12:1), EC 1.1.1.100
   3-oxo-cis-dodec-5-enoyl-[acyl-carrier protein] + H+ + NADPH → (R)-3-hydroxy-cis-dodec-5-enoyl-[acyl-carrier protein] + NADP+  (cytosol)
   Genes: APECO1_174

66. 3-hydroxyacyl-[acyl-carrier-protein] dehydratase (n-C12:1), EC 4.2.1.61
   (R)-3-hydroxy-cis-dodec-5-enoyl-[acyl-carrier protein] → H2O + trans-3-cis-5-dodecenoyl-[acyl-carrier protein]  (cytosol)
   Genes: APECO1_1807 or APECO1_59

67. enoyl-[acyl-carrier-protein] reductase (NADH) (n-C12:1), EC 1.3.1.9
   H+ + NADH + trans-3-cis-5-dodecenoyl-[acyl-carrier protein] → cis-dodec-5-enoyl-[acyl-carrier protein] (n-C12:1) + NAD+  (cytosol)
   Genes: APECO1_447

68. 3-oxoacyl-[acyl-carrier-protein] synthase (n-C14:1), EC 2.3.1.41
   cis-dodec-5-enoyl-[acyl-carrier protein] (n-C12:1) + H+ + Malonyl-[acyl-carrier protein] → 3-oxo-cis-myristol-7-eoyl-[acyl-carrier protein] + acyl carrier protein + CO2  (cytosol)
   Genes: APECO1_4241

69. 3-oxoacyl-[acyl-carrier-protein] reductase (n-C14:1), EC 1.1.1.100
   3-oxo-cis-myristol-7-eoyl-[acyl-carrier protein] + H+ + NADPH → (R)-3-hydroxy-cis-myristol-7-eoyl-[acyl-carrier protein] + NADP+  (cytosol)
   Genes: APECO1_174

70. 3-hydroxyacyl-[acyl-carrier-protein] dehydratase (n-C14:1), EC 4.2.1.61
   (R)-3-hydroxy-cis-myristol-7-eoyl-[acyl-carrier protein] → H2O + trans-3-cis-7-myristoleoyl-[acyl-carrier protein]  (cytosol)
   Genes: APECO1_59 or APECO1_1807

71. enoyl-[acyl-carrier-protein] reductase (NADH) (n-C14:1), EC 1.3.1.9
   H+ + NADH + trans-3-cis-7-myristoleoyl-[acyl-carrier protein] → NAD+ + cis-tetradec-7-enoyl-[acyl-carrier protein] (n-C14:1)  (cytosol)
   Genes: APECO1_447

72. enoyl-[acyl-carrier-protein] reductase (NADPH) (n-C14:1), EC 1.3.1.10
   H+ + NADPH + trans-3-cis-7-myristoleoyl-[acyl-carrier protein] → NADP+ + cis-tetradec-7-enoyl-[acyl-carrier protein] (n-C14:1)  (cytosol)
   Genes: APECO1_447

73. enoyl-[acyl-carrier-protein] reductase (NADPH) (n-C12:1), EC 1.3.1.10
   H+ + NADPH + trans-3-cis-5-dodecenoyl-[acyl-carrier protein] → cis-dodec-5-enoyl-[acyl-carrier protein] (n-C12:1) + NADP+  (cytosol)
   Genes: APECO1_447

74. enoyl-[acyl-carrier-protein] reductase (NADPH) (n-C8:0), EC 2.3.1.86
   H+ + NADPH + trans-Oct-2-enoyl-[acyl-carrier protein] → NADP+ + Octanoyl-ACP (n-C8:0ACP)  (cytosol)
   Genes: APECO1_447

75. enoyl-[acyl-carrier-protein] reductase (NADPH) (n-C6:0), EC 2.3.1.86
   H+ + NADPH + trans-Hex-2-enoyl-[acyl-carrier protein] → Hexanoyl-ACP (n-C6:0ACP) + NADP+  (cytosol)
   Genes: APECO1_447

76. enoyl-[acyl-carrier-protein] reductase (NADPH) (n-C4:0), EC 2.3.1.86
   But-2-enoyl-[acyl-carrier protein] + H+ + NADPH → Butyryl-ACP (n-C4:0ACP) + NADP+  (cytosol)
   Genes: APECO1_447

77. D-alanine-D-alanine ligase (reversible), EC 6.3.2.4
   2 D-Alanine + ATP ⇌ ADP + D-Alanyl-D-alanine + H+ + Phosphate  (cytosol)
   Genes: APECO1_1627 or APECO1_1894

78. UDP-N-acetylmuramoyl-L-alanyl-D-glutamyl-meso-2,6-diaminopimeloyl-D-alanyl-D-alanine synthetase, EC 6.3.2.10
   D-Alanyl-D-alanine + ATP + UDP-N-acetylmuramoyl-L-alanyl-D-gamma-glutamyl-meso-2,6-diaminopimelate → ADP + H+ + Phosphate + UDP-N-acetylmuramoyl-L-alanyl-D-glutamyl-meso-2,6-diaminopimeloyl-D-alanyl-D-alanine  (cytosol)
   Genes: APECO1_1900

79. phospho-N-acetylmuramoyl-pentapeptide-transferase (meso-2,6-diaminopimelate), EC 2.7.8.13
   Undecaprenyl phosphate + UDP-N-acetylmuramoyl-L-alanyl-D-glutamyl-meso-2,6-diaminopimeloyl-D-alanyl-D-alanine → Undecaprenyl-diphospho-N-acetylmuramoyl-L-alanyl-D-glutamyl-meso-2,6-diaminopimeloyl-D-alanyl-D-alanine + UMP  (cytosol)
   Genes: APECO1_1899

80. UDP-N-acetylglucosamine-N-acetylmuramyl-(pentapeptide)pyrophosphoryl-undecaprenol N-acetylglucosamine transferase, EC 2.4.1.227
   UDP-N-acetyl-D-glucosamine + Undecaprenyl-diphospho-N-acetylmuramoyl-L-alanyl-D-glutamyl-meso-2,6-diaminopimeloyl-D-alanyl-D-alanine → H+ + Undecaprenyl-diphospho-N-acetylmuramoyl-(N-acetylglucosamine)-L-ala-D-glu-meso-2,6-diaminopimeloyl-D-ala-D-ala + UDP  (cytosol)
   Genes: APECO1_1896

81. Ethanolamine ammonia-lyase, EC 4.3.1.7
   Ethanolamine → Acetaldehyde + Ammonium  (cytosol)
   Genes: APECO1_4108 and APECO1_4107

82. fatty-acid-CoA ligase (decanoate transport via vectoral Co-A coupling)
   ATP [cytosol] + CoA [cytosol] + Decanoate (n-C10:0) [periplasm] + H+ [periplasm] → AMP [cytosol] + Decanoyl-CoA (n-C10:0CoA) [cytosol] + H+ [cytosol] + Diphosphate [cytosol]
   Genes: APECO1_863 or APECO1_777

83. fatty-acid-CoA thioesterase (decanoate), EC 3.1.2.2
   Decanoyl-CoA (n-C10:0CoA) + H2O → CoA + Decanoate (n-C10:0) + H+  (cytosol)
   Genes: APECO1_1559

84. fatty-acid-CoA ligase (dodecanoate transport via vectoral Co-A coupling)
   ATP [cytosol] + CoA [cytosol] + Dodecanoate (n-C12:0) [periplasm] + H+ [periplasm] → AMP [cytosol] + Dodecanoyl-CoA (n-C12:0CoA) [cytosol] + H+ [cytosol] + Diphosphate [cytosol]
   Genes: APECO1_777 or APECO1_863

85. fatty-acid-CoA thioesterase (dodecanoate), EC 3.1.2.2
   Dodecanoyl-CoA (n-C12:0CoA) + H2O → CoA + Dodecanoate (n-C12:0) + H+  (cytosol)
   Genes: APECO1_1559

86. fatty-acid-CoA ligase (tetradecanoate transport via vectoral Co-A coupling)
   ATP [cytosol] + CoA [cytosol] + H+ [periplasm] + tetradecanoate (n-C14:0) [periplasm] → AMP [cytosol] + H+ [cytosol] + Diphosphate [cytosol] + Tetradecanoyl-CoA (n-C14:0CoA) [cytosol]
   Genes: APECO1_777 or APECO1_863

87. fatty-acid-CoA thioesterase (tetradecanoate), EC 3.1.2.2
   H2O + Tetradecanoyl-CoA (n-C14:0CoA) → CoA + H+ + tetradecanoate (n-C14:0)  (cytosol)
   Genes: APECO1_1559

88. fatty-acid-CoA ligase (tetradecenoate transport via vectoral Co-A coupling)
   ATP [cytosol] + CoA [cytosol] + H+ [periplasm] + tetradecenoate (n-C14:1) [periplasm] → AMP [cytosol] + H+ [cytosol] + Diphosphate [cytosol] + Tetradecenoyl-CoA (n-C14:1CoA) [cytosol]
   Genes: APECO1_777 or APECO1_863

89. fatty-acid-CoA thioesterase (tetradecenoate)
   H2O + Tetradecenoyl-CoA (n-C14:1CoA) → CoA + H+ + tetradecenoate (n-C14:1)  (cytosol)
   Genes: APECO1_1559

90. fatty-acid-CoA ligase (hexadecanoate transport via vectoral Co-A coupling)
   ATP [cytosol] + CoA [cytosol] + H+ [periplasm] + Hexadecanoate (n-C16:0) [periplasm] → AMP [cytosol] + H+ [cytosol] + Palmitoyl-CoA (n-C16:0CoA) [cytosol] + Diphosphate [cytosol]
   Genes: APECO1_777 or APECO1_863

91. fatty-acid-CoA thioesterase (hexadecanoate), EC 3.1.2.2, 3.1.2.22
   H2O + Palmitoyl-CoA (n-C16:0CoA) → CoA + H+ + Hexadecanoate (n-C16:0)  (cytosol)
   Genes: APECO1_1559

92. fatty-acid-CoA ligase (hexadecenoate transport via vectoral Co-A coupling)
   ATP [cytosol] + CoA [cytosol] + H+ [periplasm] + Hexadecenoate (n-C16:1) [periplasm] → AMP [cytosol] + H+ [cytosol] + Hexadecenoyl-CoA (n-C16:1CoA) [cytosol] + Diphosphate [cytosol]
   Genes: APECO1_863 or APECO1_777

93. fatty-acid-CoA thioesterase (hexadecenoate)
   H2O + Hexadecenoyl-CoA (n-C16:1CoA) → CoA + H+ + Hexadecenoate (n-C16:1)  (cytosol)
   Genes: APECO1_1559

94. fatty-acid-CoA ligase (octadecanoate transport via vectoral Co-A coupling)
   ATP [cytosol] + CoA [cytosol] + H+ [periplasm] + octadecanoate (n-C18:0) [periplasm] → AMP [cytosol] + H+ [cytosol] + Diphosphate [cytosol] + Stearoyl-CoA (n-C18:0CoA) [cytosol]
   Genes: APECO1_777 or APECO1_863

95. fatty-acid-CoA thioesterase (octadecanoate), EC 3.1.2.2
   H2O + Stearoyl-CoA (n-C18:0CoA) → CoA + H+ + octadecanoate (n-C18:0)  (cytosol)
   Genes: APECO1_1559

96. fatty-acid-CoA ligase (octadecenoate transport via vectoral Co-A coupling)
   ATP [cytosol] + CoA [cytosol] + H+ [periplasm] + octadecenoate (n-C18:1) [periplasm] → AMP [cytosol] + H+ [cytosol] + Octadecenoyl-CoA (n-C18:1CoA) [cytosol] + Diphosphate [cytosol]
   Genes: APECO1_863 or APECO1_777

97. fatty-acid-CoA thioesterase (octadecenoate)
   H2O + Octadecenoyl-CoA (n-C18:1CoA) → CoA + H+ + octadecenoate (n-C18:1)  (cytosol)
   Genes: APECO1_1559

98. fatty-acid-CoA ligase (hexanoate transport via vectoral Co-A coupling)
   ATP [cytosol] + CoA [cytosol] + H+ [periplasm] + Hexanoate (n-C6:0) [periplasm] → AMP [cytosol] + H+ [cytosol] + Hexanoyl-CoA (n-C6:0CoA) [cytosol] + Diphosphate [cytosol]
   Genes: APECO1_863 or APECO1_777

99. fatty-acid-CoA thioesterase (hexanoate)
   H2O + Hexanoyl-CoA (n-C6:0CoA) → CoA + H+ + Hexanoate (n-C6:0)  (cytosol)
   Genes: APECO1_1559

100. fatty-acid-CoA ligase (octanoate transport via vectoral Co-A coupling)
   ATP [cytosol] + CoA [cytosol] + H+ [periplasm] + octanoate (n-C8:0) [periplasm] → AMP [cytosol] + H+ [cytosol] + Octanoyl-CoA (n-C8:0CoA) [cytosol] + Diphosphate [cytosol]
   Genes: APECO1_863 or APECO1_777

101. fatty-acid-CoA thioesterase (octanoate)
   H2O + Octanoyl-CoA (n-C8:0CoA) → CoA + H+ + octanoate (n-C8:0)  (cytosol)
   Genes: APECO1_1559

102. glucosamine-1-phosphate N-acetyltransferase, EC 2.3.1.157, 2.3.1.4
   Acetyl-CoA + D-Glucosamine 1-phosphate → N-Acetyl-D-glucosamine 1-phosphate + CoA + H+  (cytosol)
   Genes: APECO1_2731

103. UDP-N-acetylglucosamine diphosphorylase, EC 2.7.7.23
   N-Acetyl-D-glucosamine 1-phosphate + H+ + UTP → Diphosphate + UDP-N-acetyl-D-glucosamine  (cytosol)
   Genes: APECO1_2731

104. UDP-N-acetylglucosamine:undecaprenylphosphate N-acetylglucosamine -1-phosphate transferase
   UDP-N-acetyl-D-glucosamine + Undecaprenyl phosphate → UMP + Undecaprenyl diphospho N-acetyl-glucosamine  (cytosol)
   Genes: APECO1_2690

105. UDP-N-acetyl-D-mannosaminuronic acid transferase, EC 2.4.1.180
   UDP-N-acetyl-D-mannosaminouronate + Undecaprenyl diphospho N-acetyl-glucosamine → H+ + UDP + Undecaprenyl-diphospho-N-acetylglucosamine-N-acetylmannosaminuronate  (cytosol)
   Genes: APECO1_2680

106. dTDP-N-4-acetamido-4,6-dideoxy-D-galactose transferase, EC 2.4.1.325
   dTDP-4-acetamido-4,6-dideoxy-D-galactose + Undecaprenyl-diphospho-N-acetylglucosamine-N-acetylmannosaminuronate → dTDP + H+ + Undecaprenyl-diphospho N-acetylglucosamine-N-acetylmannosaminuronate-N-acetamido-4,6-dideoxy-D-galactose  (cytosol)
   Genes: APECO1_2682

107. UDP-N-acetylglucosamine 2-epimerase, EC 5.1.3.14
   UDP-N-acetyl-D-glucosamine ⇌ UDP-N-acetyl-D-mannosamine  (cytosol)
   Genes: APECO1_26882

108. UDP-N-acetyl-D-mannosamine oxidoreductase, EC 1.1.1.336
   H2O + 2 NAD+ + UDP-N-acetyl-D-mannosamine → 3 H+ + 2 NADH + UDP-N-acetyl-D-mannosaminouronate  (cytosol)
   Genes: APECO1_2688

109. UDP-N-acetylglucosamine 1-carboxyvinyltransferase, EC 2.5.1.7
   Phosphoenolpyruvate + UDP-N-acetyl-D-glucosamine → Phosphate + UDP-N-acetyl-3-O-(1-carboxyvinyl)-D-glucosamine  (cytosol)
   Genes: APECO1_3245

110. UDP-N-acetylenolpyruvoylglucosamine reductase, EC 1.3.1.98
   H+ + NADPH + UDP-N-acetyl-3-O-(1-carboxyvinyl)-D-glucosamine → NADP+ + UDP-N-acetylmuramate  (cytosol)
   Genes: APECO1_2495

111. UDP-N-acetylmuramoyl-L-alanine synthetase, EC 6.3.2.8
   L-Alanine + ATP + UDP-N-acetylmuramate → ADP + H+ + Phosphate + UDP-N-acetylmuramoyl-L-alanine  (cytosol)
   Genes: APECO1_1895

112. UDP-N-acetylmuramoyl-L-alanyl-D-glutamate synthetase, EC 6.3.2.9
   ATP + D-Glutamate + UDP-N-acetylmuramoyl-L-alanine → ADP + H+ + Phosphate + UDP-N-acetylmuramoyl-L-alanyl-D-glutamate  (cytosol)
   Genes: APECO1_1898

113. UDP-N-acetylmuramoyl-L-alanyl-D-glutamyl-meso-2,6-diaminopimelate synthetase, EC 6.3.2.13
   meso-2,6-Diaminoheptanedioate + ATP + UDP-N-acetylmuramoyl-L-alanyl-D-glutamate → ADP + H+ + Phosphate + UDP-N-acetylmuramoyl-L-alanyl-D-gamma-glutamyl-meso-2,6-diaminopimelate  (cytosol)
   Genes: APECO1_1901

114. glucose-1-phosphate thymidylyltransferase, EC 2.7.7.24
   dTTP + D-Glucose 1-phosphate + H+ → dTDPglucose + Diphosphate  (cytosol)
   Genes: APECO1_1129 or APECO1_2686

115. dTDPglucose 4,6-dehydratase, EC 4.2.1.46
   dTDPglucose → dTDP-4-dehydro-6-deoxy-D-glucose + H2O  (cytosol)
   Genes: APECO1_2687 or APECO1_1131

116. dTDP-4-amino-4,6-dideoxy-D-glucose transaminase, EC 2.6.1.59
   dTDP-4-dehydro-6-deoxy-D-glucose + L-Glutamate → 2-Oxoglutarate + dTDP-4-amino-4,6-dideoxy-D-galactose  (cytosol)
   Genes: APECO1_2684

117. dTDP-4-amino-4,6-dideoxy-D-glucose acetyltransferase, EC 2.3.1.210
   Acetyl-CoA + dTDP-4-amino-4,6-dideoxy-D-galactose → CoA + dTDP-4-acetamido-4,6-dideoxy-D-galactose + H+  (cytosol)
   Genes: APECO1_2685

118. dTDP-4-dehydrorhamnose 3,5-epimerase, EC 5.1.3.13
   dTDP-4-dehydro-6-deoxy-D-glucose → dTDP-4-dehydro-6-deoxy-L-mannose  (cytosol)
   Genes: APECO1_1128

119. dTDP-4-dehydrorhamnose reductase, EC 1.1.1.133
   dTDP-4-dehydro-6-deoxy-L-mannose + H+ + NADPH → dTDP-L-rhamnose + NADP+  (cytosol)
   Genes: APECO1_1130

120. UTP-glucose-1-phosphate uridylyltransferase (irreversible), EC 2.7.7.64, 2.7.7.9
   D-Glucose 1-phosphate + H+ + UTP → Diphosphate + UDPglucose  (cytosol)
   Genes: APECO1_350

121. UDPglucose 6-dehydrogenase, EC 1.1.1.22
   H2O + 2 NAD+ + UDPglucose → 3 H+ + 2 NADH + UDP-D-glucuronate  (cytosol)
   Genes: APECO1_1125

122. glutamine-fructose-6-phosphate transaminase, EC 2.6.1.16
   D-Fructose 6-phosphate + L-Glutamine → D-Glucosamine 6-phosphate + L-Glutamate  (cytosol)
   Genes: APECO1_2732

123. phosphoglucosamine mutase, EC 5.4.2.10
   D-Glucosamine 1-phosphate ⇌ D-Glucosamine 6-phosphate  (cytosol)
   Genes: APECO1_3256

124. glutamate racemase, EC 5.1.1.3
   D-Glutamate ⇌ L-Glutamate  (cytosol)
   Genes: APECO1_2496

125. myo-inositol 1-phosphatase, EC 3.1.3.25
   H2O + 1D-myo-Inositol 1-phosphate → myo-Inositol + Phosphate  (cytosol)
   Genes: APECO1_3992

126. undecaprenyl-diphosphatase
   H2O + Undecaprenyl diphosphate → H+ + Phosphate + Undecaprenyl phosphate  (cytosol)
   Genes: APECO1_1252 or APECO1_438 or APECO1_3357

127. Undecaprenyl phosphate 4-amino-4-deoxy L-arabinose synthase
   Undecaprenyl phosphate + uridine 5''-diphospho-{beta}-4-deoxy-4-amino-L-arabinose → undecaprenyl phosphate-4-amino-4-deoxy-L-arabinose + UDP  (cytosol)
   Genes: APECO1_4307

128. undecaprenyl-diphosphatase (periplasm)
   H2O + Undecaprenyl diphosphate → H+ + Phosphate + Undecaprenyl phosphate  (periplasm)
   Genes: APECO1_438 or APECO1_3357 or APECO1_1252

129. GDP-4-dehydro-6-deoxy-D-mannose epimerase, EC 5
   GDP-4-dehydro-6-deoxy-D-mannose → GDP-4-oxo-L-fucose  (cytosol)
   Genes: APECO1_1142

130. GDP-4-oxo-L-fucose reductase, EC 1.1.1.271
   GDP-4-oxo-L-fucose + H+ + NADPH → GDP-L-fucose + NADP+  (cytosol)
   Genes: APECO1_1142

131. GDP-mannose mannosyl hydrolase
   GDP-D-mannose + H2O → GDP + H+ + D-Mannose  (cytosol)
   Genes: APECO1_1141

132. GDP-mannose phyrophosphatase, EC 3.6.1.-, 3.6.1.21
   GDP-D-mannose + H2O → GMP + 2 H+ + D-Mannose 1-phosphate  (cytosol)
   Genes: APECO1_4090

133. mannose-1-phosphate guanylyltransferase (GDP), EC 2.7.7.22
   GDP + H+ + D-Mannose 1-phosphate → GDP-D-mannose + Phosphate  (cytosol)
   Genes: APECO1_1139

134. GDP-D-mannose dehydratase, EC 4.2.1.47
   GDP-D-mannose → GDP-4-dehydro-6-deoxy-D-mannose + H2O  (cytosol)
   Genes: APECO1_1143

Genes: APECO1_59, APECO1_1807, APECO1_174, APECO1_4241, APECO1_176, APECO1_3670, acpP, APECO1_2682, APECO1_2690, APECO1_2680, APECO1_1627, APECO1_1894, APECO1_447, APECO1_4108, APECO1_4107, APECO1_1606, APECO1_1559, APECO1_863, APECO1_777, APECO1_2731, APECO1_1129, APECO1_2686, APECO1_350, APECO1_1142, APECO1_1141, APECO1_4090, APECO1_2732, APECO1_2496, APECO1_1143, APECO1_1139, APECO1_3992, APECO1_1899, APECO1_3256, APECO1_2685, APECO1_2684, APECO1_1128, APECO1_1130, APECO1_2687, APECO1_1131, APECO1_1901, APECO1_2688, APECO1_26882, APECO1_3245, APECO1_1896, APECO1_1898, APECO1_1895, APECO1_2495, APECO1_1252, APECO1_438, APECO1_3357, APECO1_1125, APECO1_1900, APECO1_4307

Subsystem: Cell Envelope Biosynthesis